AA1 (Toepfer-Lab/C7-maize-syncom): Murein Biosynthesis
Organism: an organism or community that the file does not name
11 reactions and 11 genes.
The model file names no subsystems; reactions are grouped by the subsystem or pathway that their identifiers have in BiGG, VMH, KEGG or MetaCyc, so a group may be only a fragment of its pathway.

- H2O + Two linked disacharide pentapeptide and tripeptide murein units (uncrosslinked, middle of chain) => D-Alanine + Two linked disacharide tetrapeptide and tripeptide murein units (uncrosslinked, middle of chain) in the periplasm. Murein D,D-carboxypeptidase (murein5p3p) (periplasm) (EC 3.4.16.4), encoded by WP_079223392.1 or WP_079225064.1 or WP_322114436.1.
- 2 Undecaprenyl-diphospho-N-acetylmuramoyl-(N-acetylglucosamine)-L-ala-D-glu-meso-2,6-diaminopimeloyl-D-ala-D-ala [cytosol] => 2 H+ [cytosol] + Two linked disacharide pentapeptide murein units (uncrosslinked, middle of chain) [periplasm] + 2 Undecaprenyl diphosphate [cytosol]. Murein polymerizing transglycosylase, encoded by WP_079222795.1 or WP_079223037.1 or WP_108760144.1 or (WP_079220629.1 and WP_108760144.1) or (WP_079222795.1 and WP_108760144.1) or (WP_079220629.1 and WP_079222795.1 and WP_108760144.1) or (WP_079220629.1 and WP_079222828.1 and WP_108760144.1) or (WP_079220629.1 and WP_079222869.1 and WP_108760144.1) or (WP_079220629.1 and WP_079223037.1 and WP_108760144.1).
- Two linked disacharide pentapeptide murein units (uncrosslinked, middle of chain) => D-Alanine + Two disacharide linked murein units, pentapeptide crosslinked tetrapeptide (A2pm->D-ala) (middle of chain) in the periplasm. Murein crosslinking transpeptidase 1A:(A2pm->D-ala) (periplasm), encoded by WP_079220625.1 or WP_079222869.1 or WP_079223037.1 or WP_079223399.1.
- H2O + Two disacharide linked murein units, pentapeptide crosslinked tetrapeptide (A2pm->D-ala) (middle of chain) => D-Alanine + Two disacharide linked murein units, tetrapeptide corsslinked tetrapeptide (A2pm->D-ala) (middle of chain) in the periplasm. Murein D,D-carboxypeptidase (murein5px4p) (periplasm) (EC 3.4.16.4), encoded by WP_079223392.1 or WP_079225064.1 or WP_322114436.1.
- Two linked disacharide pentapeptide murein units (uncrosslinked, middle of chain) => D-Alanyl-D-alanine + Two disacharide linked murein units, pentapeptide corsslinked tripeptide (A2pm->A2pm) (middle of chain) in the periplasm. Murein crosslinking transpeptidase 1B:(A2pm->A2pm) (periplasm), encoded by WP_079222869.1 or WP_079223037.1.
- H2O + Two disacharide linked murein units, pentapeptide corsslinked tripeptide (A2pm->A2pm) (middle of chain) => D-Alanyl-D-alanine + Two disacharide linked murein units, tripeptide crosslinked tripeptide (A2pm->A2pm) (middle of chain) in the periplasm. Murein L,D-carboxypeptidase (murein5px3p) (periplasm) (EC 3.4.17.13), no gene assigned.
- H2O + Two linked disacharide pentapeptide murein units (uncrosslinked, middle of chain) => D-Alanine + Two linked disacharide pentapeptide and tetrapeptide murein units (uncrosslinked, middle of chain) in the periplasm. Murein D,D-carboxypeptidase (murein5p5p) (periplasm) (EC 3.4.16.4), encoded by WP_079223392.1 or WP_079225064.1 or WP_322114436.1.
- H2O + Two linked disacharide pentapeptide and tetrapeptide murein units (uncrosslinked, middle of chain) => D-Alanine + Two linked disacharide tetrapeptide murein units (uncrosslinked, middle of chain) in the periplasm. Murein D,D-carboxypeptidase (murein5p4p) (periplasm) (EC 3.4.16.4), encoded by WP_079223392.1 or WP_079225064.1 or WP_322114436.1.
- Two linked disacharide pentapeptide murein units (uncrosslinked, middle of chain) [periplasm] + Undecaprenyl-diphospho-N-acetylmuramoyl-(N-acetylglucosamine)-L-ala-D-glu-meso-2,6-diaminopimeloyl-D-ala-D-ala [cytosol] => H+ [cytosol] + Three linked disacharide pentapeptide murein units (uncrosslinked, middle of chain) [periplasm] + Undecaprenyl diphosphate [cytosol]. Murein polymerizing transglycosylase 2 (three linked units), encoded by WP_079222795.1 or WP_079223037.1 or WP_108760144.1 or (WP_079220629.1 and WP_108760144.1) or (WP_079222795.1 and WP_108760144.1) or (WP_079220629.1 and WP_079222795.1 and WP_108760144.1) or (WP_079220629.1 and WP_079222828.1 and WP_108760144.1) or (WP_079220629.1 and WP_079222869.1 and WP_108760144.1) or (WP_079220629.1 and WP_079223037.1 and WP_108760144.1).
- Three linked disacharide pentapeptide murein units (uncrosslinked, middle of chain) => 2 D-Alanine + Three disacharide linked murein units (pentapeptide crosslinked tetrapeptide (A2pm->D-ala) tetrapeptide corsslinked tetrapeptide (A2pm->D-ala)) (middle of chain) in the periplasm. Murein crosslinking transpeptidase 1A:(A2pm->D-ala) (periplasm), encoded by WP_079220625.1 or WP_079222869.1 or WP_079223037.1 or WP_079223399.1.
- H2O + Three disacharide linked murein units (pentapeptide crosslinked tetrapeptide (A2pm->D-ala) tetrapeptide corsslinked tetrapeptide (A2pm->D-ala)) (middle of chain) => D-Alanine + Three disacharide linked murein units (tetrapeptide crosslinked tetrapeptide (A2pm->D-ala) & tetrapeptide corsslinked tetrapeptide (A2pm->D-ala)) (middle of chain) in the periplasm. Murein D,D-carboxypeptidase (murein5px4px4p) (periplasm) (EC 3.4.16.4), encoded by WP_079223392.1 or WP_079225064.1 or WP_322114436.1.